thiazole component of thiamine diphosphate biosynthesis II in Blautia producta
Subsystem of YL58 (AGStecher/OMM12-Resource), a genome-scale metabolic model of Blautia producta. It holds 4 reactions and 4 genes.

1. 1-Deoxy-D-xylulose-5-phosphate pyruvate-lyase (carboxylating), EC 2.2.1.7, 4.1.3.37
   H+ + Pyruvate + Glyceraldehyde3-phosphate -> CO2 + 1-deoxy-D-xylulose5-phosphate  (cytosol)
   Genes: QQQ92510_1

2. thiazole synthase, EC 2.8.1.10
   1-deoxy-D-xylulose5-phosphate + C-terminal Gly-NH-CH(2)-C(O)SH residue + Iminoglycine -> 2 H2O + (2R,5Z)-4-methyl-5-[2-(phosphonatooxy)ethylidene]-2,5-dihydro-1,3-thiazole-2-carboxylate + C-terminal Gly-Gly residue  (cytosol)
   Genes: QQQ91321_1

3. RXN-9787, EC 2.8.1.7
   L-Cysteine + a [ThiI sulfur-carrier protein]-L-cysteine -> L-Alanine + a ThiI persulfide  (cytosol)
   Genes: QQQ92536_1 or QQQ94543_1

4. RXN-9788, EC 2.8.1.7
   2 Reducedferredoxin + a ThiI persulfide + Adenylated-ThiS-Proteins -> AMP + 2 Oxidizedferredoxin + a [ThiI sulfur-carrier protein]-L-cysteine + C-terminal Gly-NH-CH(2)-C(O)SH residue  (cytosol)
   Genes: QQQ92536_1 or QQQ94543_1